Bifidobacterium shunt in an organism or community that the file does not name
Subsystem of TRUNC_070 (petemeng/metagenomics-best-practices), a genome-scale metabolic model of an organism or community that the file does not name. It holds 67 reactions and 8 genes.

1. ATP:D-glucose 6-phosphotransferase, EC 2.7.1.1, 2.7.1.2
   ATP + D-Glucose → H+ + ADP + D-glucose-6-phosphate  (cytosol)
   Genes: TRUNC_070__k141_12914_18

2. D-glucose-6-phosphate aldose-ketose-isomerase, EC 5.3.1.9
   D-glucose-6-phosphate ⇌ D-fructose-6-phosphate  (cytosol)
   Genes: TRUNC_070__k141_56029_10

3. D-Fructose 6-phosphate:D-glyceraldehyde-3-phosphate glycolaldehyde transferase, EC 2.2.1.1
   D-fructose-6-phosphate + Glyceraldehyde3-phosphate ⇌ D-Xylulose5-phosphate + D-Erythrose4-phosphate  (cytosol)
   Genes: TRUNC_070__k141_55353_12

4. D-Ribulose-5-phosphate 3-epimerase, EC 5.1.3.1
   D-Ribulose5-phosphate ⇌ D-Xylulose5-phosphate  (cytosol)

5. Sedoheptulose-7-phosphate:D-glyceraldehyde-3-phosphate glycolaldehyde transferase, EC 2.2.1.1
   Glyceraldehyde3-phosphate + Sedoheptulose7-phosphate ⇌ ribose-5-phosphate + D-Xylulose5-phosphate  (cytosol)
   Genes: TRUNC_070__k141_55353_12

6. D-ribose-5-phosphate aldose-ketose-isomerase, EC 5.3.1.6
   ribose-5-phosphate ⇌ D-Ribulose5-phosphate  (cytosol)
   Genes: TRUNC_070__k141_33607_17

7. D-ribose-5-phosphate aldose-ketose-isomerase, EC 5.3.1.6
   alpha-D-Ribose 5-phosphate ⇌ D-Ribulose5-phosphate  (cytosol)
   Genes: TRUNC_070__k141_33607_17

8. sedoheptulose-7-phosphate:D-glyceraldehyde-3-phosphate glycolaldehydetransferase, EC 2.2.1.1
   ribose-5-phosphate + Aminofructose 6-phosphate ⇌ Sedoheptulose7-phosphate + Iminoerythrose 4-phosphate  (cytosol)
   Genes: TRUNC_070__k141_55353_12

9. D-Sedoheptulose-7-phosphate:thiamin diphosphate glycolaldehydetransferase, EC 2.2.1.1
   TPP + Sedoheptulose7-phosphate ⇌ ribose-5-phosphate + 2-(1,2-Dihydroxyethyl)-TPP  (cytosol)
   Genes: TRUNC_070__k141_55353_12

10. D-xylulose-5-phosphate:thiamin diphosphate glycolaldehydetransferase, EC 2.2.1.1
   TPP + D-Xylulose5-phosphate ⇌ Glyceraldehyde3-phosphate + 2-(1,2-Dihydroxyethyl)-TPP  (cytosol)
   Genes: TRUNC_070__k141_55353_12

11. D-Glyceraldehyde-3-phosphate:NAD+ oxidoreductase(phosphorylating), EC 1.2.1.12
   Phosphate + NAD + Glyceraldehyde3-phosphate ⇌ H+ + NADH + 1,3-Bisphospho-D-glycerate  (cytosol)
   Genes: TRUNC_070__k141_55353_13

12. ATP:3-phospho-D-glycerate 1-phosphotransferase, EC 2.7.2.3
   ATP + 3-Phosphoglycerate ⇌ ADP + 1,3-Bisphospho-D-glycerate  (cytosol)
   Genes: TRUNC_070__k141_55353_14

13. Sedoheptulose-7-phosphate:D-glyceraldehyde-3-phosphate glycolaldehyde transferase, EC 2.2.1.1
   Glyceraldehyde3-phosphate + Sedoheptulose7-phosphate ⇌ D-Xylulose5-phosphate + alpha-D-Ribose 5-phosphate  (cytosol)
   Genes: TRUNC_070__k141_55353_12

14. beta-D-Fructose 6-phosphate:D-glyceraldehyde-3-phosphate glycolaldehyde transferase, EC 2.2.1.1
   Glyceraldehyde3-phosphate + 6-O-phosphonato-beta-D-fructofuranose ⇌ D-Xylulose5-phosphate + D-Erythrose4-phosphate  (cytosol)
   Genes: TRUNC_070__k141_55353_12

15. sedoheptulose-7-phosphate:D-glyceraldehyde-3-phosphate glycolaldehydetransferase, EC 2.2.1.1
   Aminofructose 6-phosphate + alpha-D-Ribose 5-phosphate ⇌ Sedoheptulose7-phosphate + Iminoerythrose 4-phosphate  (cytosol)
   Genes: TRUNC_070__k141_55353_12

16. D-Sedoheptulose-7-phosphate:thiamin diphosphate glycolaldehydetransferase, EC 2.2.1.1
   TPP + Sedoheptulose7-phosphate ⇌ 2-(1,2-Dihydroxyethyl)-TPP + alpha-D-Ribose 5-phosphate  (cytosol)
   Genes: TRUNC_070__k141_55353_12

17. beta-D-Glucose 6-phosphate ketol-isomerase, EC 5.3.1.9
   beta-D-Glucose 6-phosphate ⇌ D-fructose-6-phosphate  (cytosol)
   Genes: TRUNC_070__k141_56029_10

18. alpha-D-Glucose 6-phosphate ketol-isomerase, EC 5.3.1.9
   D-glucose-6-phosphate ⇌ beta-D-Glucose 6-phosphate  (cytosol)
   Genes: TRUNC_070__k141_56029_10

19. 2-phospho-D-glycerate hydro-lyase (phosphoenolpyruvate-forming), EC 4.2.1.11
   2-Phospho-D-glycerate ⇌ H2O + Phosphoenolpyruvate  (cytosol)
   Genes: TRUNC_070__k141_16170_6

20. ATP:pyruvate 2-O-phosphotransferase, EC 2.7.1.40
   H+ + ADP + Phosphoenolpyruvate → Pyruvate + ATP  (cytosol)
   Genes: TRUNC_070__k141_55353_15

21. GTP:pyruvate 2-O-phosphotransferase, EC 2.7.1.40
   H+ + Phosphoenolpyruvate + GDP → Pyruvate + GTP  (cytosol)
   Genes: TRUNC_070__k141_55353_15

22. CTP:pyruvate 2-O-phosphotransferase, EC 2.7.1.40
   H+ + Phosphoenolpyruvate + CDP → Pyruvate + CTP  (cytosol)
   Genes: TRUNC_070__k141_55353_15

23. UTP:pyruvate 2-O-phosphotransferase, EC 2.7.1.40
   H+ + UDP + Phosphoenolpyruvate → Pyruvate + UTP  (cytosol)
   Genes: TRUNC_070__k141_55353_15

24. ITP:pyruvate 2-O-phosphotransferase, EC 2.7.1.40
   H+ + Phosphoenolpyruvate + IDP → Pyruvate + ITP  (cytosol)
   Genes: TRUNC_070__k141_55353_15

25. ITP:D-glucose 6-phosphotransferase, EC 2.7.1.1, 2.7.1.2
   D-Glucose + ITP → H+ + D-glucose-6-phosphate + IDP  (cytosol)
   Genes: TRUNC_070__k141_12914_18

26. ITP:D-fructose 6-phosphotransferase, EC 2.7.1.1, 2.7.1.2
   ITP + D-Fructose → H+ + IDP + D-fructose-6-phosphate  (cytosol)
   Genes: TRUNC_070__k141_12914_18

27. ITP:D-mannose 6-phosphotransferase, EC 2.7.1.1, 2.7.1.2
   ITP + D-Mannose → H+ + IDP + D-mannose-6-phosphate  (cytosol)
   Genes: TRUNC_070__k141_12914_18

28. ITP:D-glucosamine 6-phosphotransferase, EC 2.7.1.1, 2.7.1.2
   ITP + GLUM → H+ + IDP + D-Glucosamine phosphate  (cytosol)
   Genes: TRUNC_070__k141_12914_18

29. ITP:D-hexose 6-phosphotransferase, EC 2.7.1.1, 2.7.1.2
   ITP + D-Hexose → IDP + D-Hexose 6-phosphate  (cytosol)
   Genes: TRUNC_070__k141_12914_18

30. ITP:D-hexose 6-phosphotransferase, EC 2.7.1.1, 2.7.1.2
   ITP + Sorbitol → H+ + IDP + Sorbitol 6-phosphate  (cytosol)
   Genes: TRUNC_070__k141_12914_18

31. ITP:D-glucose 6-phosphotransferase, EC 2.7.1.1, 2.7.1.2
   ITP + ALPHA-D-GLUCOSE → H+ + IDP + 6-O-phosphonato-alpha-D-glucopyranose  (cytosol)
   Genes: TRUNC_070__k141_12914_18

32. alpha-D-Glucose 6-phosphate ketol-isomerase, EC 5.3.1.9
   6-O-phosphonato-alpha-D-glucopyranose ⇌ 6-O-phosphonato-beta-D-fructofuranose  (cytosol)
   Genes: TRUNC_070__k141_56029_10

33. ITP:D-glucose 6-phosphotransferase, EC 2.7.1.1, 2.7.1.2
   ITP + beta-D-Glucose → H+ + IDP + beta-D-Glucose 6-phosphate  (cytosol)
   Genes: TRUNC_070__k141_12914_18

34. ITP:D-fructose 6-phosphotransferase, EC 2.7.1.1, 2.7.1.2
   ITP + D-Fructose → H+ + IDP + 6-O-phosphonato-beta-D-fructofuranose  (cytosol)
   Genes: TRUNC_070__k141_12914_18

35. ITP:D-mannose 6-phosphotransferase, EC 2.7.1.1, 2.7.1.2
   ITP + ALPHA-D-MANNOSE → H+ + IDP + D-mannose-6-phosphate  (cytosol)
   Genes: TRUNC_070__k141_12914_18

36. ITP:D-mannose 6-phosphotransferase, EC 2.7.1.1, 2.7.1.2
   ITP + beta-D-Mannose → H+ + IDP + D-mannose-6-phosphate  (cytosol)
   Genes: TRUNC_070__k141_12914_18

37. ITP:D-glucosamine 6-phosphotransferase, EC 2.7.1.1, 2.7.1.2
   ITP + beta-D-Glucosamine → H+ + IDP + D-Glucosamine phosphate  (cytosol)
   Genes: TRUNC_070__k141_12914_18

38. dATP:pyruvate 2-O-phosphotransferase, EC 2.7.1.40
   H+ + Phosphoenolpyruvate + dADP → Pyruvate + dATP  (cytosol)
   Genes: TRUNC_070__k141_55353_15

39. dATP:D-glucose 6-phosphotransferase, EC 2.7.1.1, 2.7.1.2
   D-Glucose + dATP → H+ + D-glucose-6-phosphate + dADP  (cytosol)
   Genes: TRUNC_070__k141_12914_18

40. dATP:D-fructose 6-phosphotransferase, EC 2.7.1.1, 2.7.1.2
   D-Fructose + dATP → H+ + D-fructose-6-phosphate + dADP  (cytosol)
   Genes: TRUNC_070__k141_12914_18

41. dATP:D-mannose 6-phosphotransferase, EC 2.7.1.1, 2.7.1.2
   dATP + D-Mannose → H+ + D-mannose-6-phosphate + dADP  (cytosol)
   Genes: TRUNC_070__k141_12914_18

42. dATP:D-glucosamine 6-phosphotransferase, EC 2.7.1.1, 2.7.1.2
   dATP + GLUM → H+ + D-Glucosamine phosphate + dADP  (cytosol)
   Genes: TRUNC_070__k141_12914_18

43. dATP:D-hexose 6-phosphotransferase, EC 2.7.1.1, 2.7.1.2
   dATP + D-Hexose → dADP + D-Hexose 6-phosphate  (cytosol)
   Genes: TRUNC_070__k141_12914_18

44. dATP:D-hexose 6-phosphotransferase, EC 2.7.1.1, 2.7.1.2
   dATP + Sorbitol → H+ + dADP + Sorbitol 6-phosphate  (cytosol)
   Genes: TRUNC_070__k141_12914_18

45. dATP:D-glucose 6-phosphotransferase, EC 2.7.1.1, 2.7.1.2
   dATP + ALPHA-D-GLUCOSE → H+ + dADP + 6-O-phosphonato-alpha-D-glucopyranose  (cytosol)
   Genes: TRUNC_070__k141_12914_18

46. dATP:D-glucose 6-phosphotransferase, EC 2.7.1.1, 2.7.1.2
   dATP + beta-D-Glucose → H+ + dADP + beta-D-Glucose 6-phosphate  (cytosol)
   Genes: TRUNC_070__k141_12914_18

47. dATP:D-fructose 6-phosphotransferase, EC 2.7.1.1, 2.7.1.2
   D-Fructose + dATP → H+ + dADP + 6-O-phosphonato-beta-D-fructofuranose  (cytosol)
   Genes: TRUNC_070__k141_12914_18

48. dATP:D-mannose 6-phosphotransferase, EC 2.7.1.1, 2.7.1.2
   dATP + ALPHA-D-MANNOSE → H+ + D-mannose-6-phosphate + dADP  (cytosol)
   Genes: TRUNC_070__k141_12914_18

49. dATP:D-mannose 6-phosphotransferase, EC 2.7.1.1, 2.7.1.2
   dATP + beta-D-Mannose → H+ + D-mannose-6-phosphate + dADP  (cytosol)
   Genes: TRUNC_070__k141_12914_18

50. dATP:D-glucosamine 6-phosphotransferase, EC 2.7.1.1, 2.7.1.2
   dATP + beta-D-Glucosamine → H+ + D-Glucosamine phosphate + dADP  (cytosol)
   Genes: TRUNC_070__k141_12914_18

51. dGTP:pyruvate 2-O-phosphotransferase, EC 2.7.1.40
   H+ + Phosphoenolpyruvate + dGDP → Pyruvate + dGTP  (cytosol)
   Genes: TRUNC_070__k141_55353_15

52. NTP:pyruvate O2-phosphotransferase, EC 2.7.1.40
   H+ + Phosphoenolpyruvate + NDP → Pyruvate + NTP  (cytosol)
   Genes: TRUNC_070__k141_55353_15

53. ATP:D-fructose 6-phosphotransferase, EC 2.7.1.1, 2.7.1.2
   ATP + D-Fructose → H+ + ADP + D-fructose-6-phosphate  (cytosol)
   Genes: TRUNC_070__k141_12914_18

54. ATP:D-mannose 6-phosphotransferase, EC 2.7.1.1, 2.7.1.2
   ATP + D-Mannose → H+ + ADP + D-mannose-6-phosphate  (cytosol)
   Genes: TRUNC_070__k141_12914_18

55. 2-Phospho-D-glycerate 2,3-phosphomutase, EC 5.4.2.11
   2-Phospho-D-glycerate ⇌ 3-Phosphoglycerate  (cytosol)

56. ATP:beta-D-glucose 6-phosphotransferase, EC 2.7.1.1, 2.7.1.2
   ATP + beta-D-Glucose → H+ + ADP + beta-D-Glucose 6-phosphate  (cytosol)
   Genes: TRUNC_070__k141_12914_18

57. ATP:D-glucosamine 6-phosphotransferase, EC 2.7.1.1, 2.7.1.2
   ATP + GLUM → H+ + ADP + D-Glucosamine phosphate  (cytosol)
   Genes: TRUNC_070__k141_12914_18

58. ATP:D-hexose 6-phosphotransferase, EC 2.7.1.1, 2.7.1.2
   ATP + D-Hexose → ADP + D-Hexose 6-phosphate  (cytosol)
   Genes: TRUNC_070__k141_12914_18

59. ATP:D-hexose 6-phosphotransferase, EC 2.7.1.1, 2.7.1.2
   ATP + Sorbitol → H+ + ADP + Sorbitol 6-phosphate  (cytosol)
   Genes: TRUNC_070__k141_12914_18

60. 3-Phospho-D-erythronate hydro-lyase, EC 4.2.1.11
   3-Phospho-D-erythronate ⇌ H2O + Phosphoenol-4-deoxy-3-tetrulosonate  (cytosol)
   Genes: TRUNC_070__k141_16170_6

61. ATP:D-fructose 6-phosphotransferase, EC 2.7.1.1, 2.7.1.2
   ATP + D-Fructose → H+ + ADP + 6-O-phosphonato-beta-D-fructofuranose  (cytosol)
   Genes: TRUNC_070__k141_12914_18

62. ATP:D-mannose 6-phosphotransferase, EC 2.7.1.1, 2.7.1.2
   ATP + ALPHA-D-MANNOSE → H+ + ADP + D-mannose-6-phosphate  (cytosol)
   Genes: TRUNC_070__k141_12914_18

63. ATP:D-mannose 6-phosphotransferase, EC 2.7.1.1, 2.7.1.2
   ATP + beta-D-Mannose → H+ + ADP + D-mannose-6-phosphate  (cytosol)
   Genes: TRUNC_070__k141_12914_18

64. ATP:alpha-D-glucose 6-phosphotransferase, EC 2.7.1.1, 2.7.1.2
   ATP + ALPHA-D-GLUCOSE → H+ + ADP + 6-O-phosphonato-alpha-D-glucopyranose  (cytosol)
   Genes: TRUNC_070__k141_12914_18

65. ATP:D-glucosamine 6-phosphotransferase, EC 2.7.1.1, 2.7.1.2
   ATP + beta-D-Glucosamine → H+ + ADP + D-Glucosamine phosphate  (cytosol)
   Genes: TRUNC_070__k141_12914_18

66. ATP:D-fructose 6-phosphotransferase, EC 2.7.1.1, 2.7.1.2
   ATP + FRUCTOSE → H+ + ADP + 6-O-phosphonato-beta-D-fructofuranose  (cytosol)
   Genes: TRUNC_070__k141_12914_18

67. Ribulose Phosphate 3 Epimerase, EC 5.1.3.1
   L-ribulose-5-phosphate ⇌ L-Xylulose 5-phosphate  (cytosol)